# Cardiolipin Biosynthesis CL(a-13:0/i-12:0/i-21:0/i-24:0) (SMP0045543, PW046449)

Organism: Homo sapiens
Category: Metabolite Pathway / Disease

## Summary
Cardiolipin (CL) is an important component of the inner mitochondrial membrane where it constitutes about 20% of the total lipid composition. It is essential for the optimal function of numerous enzymes that are involved in mitochondrial energy metabolism. (Wikipedia) Cardiolipin biosynthesis occurs mainly in the mitochondria, but there also exists an alternative synthesis route for CDP-diacylglycerol that takes place in the endoplasmic reticulum. This second route may supplement this pathway. All membrane-localized enzymes are coloured dark green in the image. First, dihydroxyacetone phosphate (or glycerone phosphate) from glycolysis is used by the cytosolic enzyme glycerol-3-phosphate dehydrogenase [NAD(+)] to synthesize sn-glycerol 3-phosphate. Second, the mitochondrial outer membrane enzyme glycerol-3-phosphate acyltransferase esterifies an acyl-group to the sn-1 position of sn-glycerol 3-phosphate to form 1-acyl-sn-glycerol 3-phosphate (lysophosphatidic acid or LPA). Third, the enzyme 1-acyl-sn-glycerol-3-phosphate acyltransferase converts LPA into phosphatidic acid (PA or 1,2-diacyl-sn-glycerol 3-phosphate) by esterifying an acyl-group to the sn-2 position of the glycerol backbone. PA is then transferred to the inner mitochondrial membrane to continue cardiolipin synthesis. Fourth, magnesium-dependent phosphatidate cytidylyltransferase catalyzes the conversion of PA into CDP-diacylglycerol. Fifth, CDP-diacylglycerol--glycerol-3-phosphate 3-phosphatidyltransferase synthesizes phosphatidylglycerophosphate (PGP). Sixth, phosphatidylglycerophosphatase and protein-tyrosine phosphatase dephosphorylates PGP to form phosphatidylglycerol (PG). Last, cardiolipin synthase catalyzes the synthesis of cardiolipin by transferring a phosphatidyl group from a second CDP-diacylglycerol to PG. It requires a divalent metal cation cofactor. Newly synthesized cardiolipins undergo remodeling, a process carried out by the enzyme tafazzin. A mutated tafazzin gene disrupts this post-synthetic remodeling and causes Barth syndrome (BTHS), an X-linked human disease (PMID: 16973164). BTHS patients seem to lack acyl specificity and consequently, many potential cardiolipin species can exist (PMID: 16226238).

## Steps
1. NADH + Dihydroxyacetone phosphate + Hydrogen Ion => NAD + Glycerol 3-phosphate; catalyst: Glycerol-3-phosphate dehydrogenase [NAD(+)], cytoplasmic (GPD1)
2. Anteisotridecanoyl-CoA + Glycerol 3-phosphate => Coenzyme A + LPA(a-13:0/0:0); catalyst: Glycerol-3-phosphate acyltransferase 1, mitochondrial (GPAM)
3. Isododecanoyl-CoA + LPA(a-13:0/0:0) => Coenzyme A + PA(a-13:0/i-12:0); catalyst: 1-acyl-sn-glycerol-3-phosphate acyltransferase epsilon (AGPAT5)
4. PA(a-13:0/i-12:0) + Cytidine triphosphate => CDP-DG(a-13:0/i-12:0) + Pyrophosphate; catalyst: Phosphatidate cytidylyltransferase 2 (CDS2); EC 2.7.7.41
5. CDP-DG(a-13:0/i-12:0) + Glycerol 3-phosphate => Cytidine monophosphate + PGP(a-13:0/i-12:0); catalyst: CDP-diacylglycerol--glycerol-3-phosphate 3-phosphatidyltransferase, mitochondrial (PGS1); EC 2.7.8.5
6. Water + PGP(a-13:0/i-12:0) => PG(a-13:0/i-12:0) + Phosphate; catalyst: Phosphatidylglycerophosphatase and protein-tyrosine phosphatase 1 (PTPMT1)
7. CDP-DG(i-21:0/i-24:0) + PG(a-13:0/i-12:0) => Cytidine monophosphate + CL(a-13:0/i-12:0/i-21:0/i-24:0); catalyst: Cardiolipin synthase (CRLS1)

## Linked pathways
Glycolysis via Dihydroxyacetone phosphate

## Proteins
Phosphatidate cytidylyltransferase 2 (CDS2, O95674); Cardiolipin synthase (CRLS1, Q9UJA2); CDP-diacylglycerol--glycerol-3-phosphate 3-phosphatidyltransferase, mitochondrial (PGS1, Q32NB8); Glycerol-3-phosphate acyltransferase 1, mitochondrial (GPAM, Q9HCL2); Glycerol-3-phosphate dehydrogenase [NAD(+)], cytoplasmic (GPD1, P21695); Phosphatidylglycerophosphatase and protein-tyrosine phosphatase 1 (PTPMT1, Q8WUK0); 1-acyl-sn-glycerol-3-phosphate acyltransferase epsilon (AGPAT5, Q9NUQ2)

## Metabolites
Anteisotridecanoyl-CoA; CDP-DG(a-13:0/i-12:0); CDP-DG(i-21:0/i-24:0); CL(a-13:0/i-12:0/i-21:0/i-24:0); Coenzyme A; Cytidine monophosphate; Cytidine triphosphate; Dihydroxyacetone phosphate; Glycerol 3-phosphate; Hydrogen Ion; Isododecanoyl-CoA; LPA(a-13:0/0:0); NAD; NADH; PA(a-13:0/i-12:0); PG(a-13:0/i-12:0); PGP(a-13:0/i-12:0); Phosphate; Pyrophosphate; Water

## References
PMID 16678169, PMID 21173190, PMID 22409430, PMID 18238778, PMID 16460752, PMID 24549054, PMID 7772607, PMID 14702039, PMID 17974005